One subsystem of Latilactobacillus_fuchuensis_ELA214068__testmultiplegenomes.RAST.fbamodel (TheMEMOLab/SalmonMicrobialGenomeAtlas_SMGA), a genome-scale metabolic model of Latilactobacillus fuchuensis: 9 reactions and 8 genes.
The model file names no subsystems; reactions are grouped by the subsystem or pathway that their identifiers have in BiGG, VMH, KEGG or MetaCyc, so a group may be only a fragment of its pathway.

1. 2 amino 4 hydroxy 6 D erythro 1 2 3 trihydroxypropyl 7 8 dihydropteridine glycolaldehyde lyase, EC 4.1.2.25
   Dihydroneopterin <=> Glycolaldehyde + 6-hydroxymethyl dihydropterin  (cytosol_0)
   Genes: Latilactobacillus_fuchuensis_ELA214068__testmultiplegenomes.RAST.CDS.1280

2. ATP 2 amino 4 hydroxy 6 hydroxymethyl 7 8 dihydropteridine 6 pyrophosphotransferase, EC 2.7.6.3
   ATP + 6-hydroxymethyl dihydropterin => AMP + H+ + 2-Amino-4-hydroxy-6-hydroxymethyl-7-8-dihydropteridinediphosphate  (cytosol_0)
   Genes: Latilactobacillus_fuchuensis_ELA214068__testmultiplegenomes.RAST.CDS.1281

3. 2 amino 4 hydroxy 6 hydroxymethyl 7 8 dihydropteridine diphosphate 4 aminobenzoate 2 amino 4 hydroxydihydropteridine 6 methenyltransferase, EC 2.5.1.15
   ABEE + 2-Amino-4-hydroxy-6-hydroxymethyl-7-8-dihydropteridinediphosphate => PPi + H+ + Dihydropteroate  (cytosol_0)
   Genes: Latilactobacillus_fuchuensis_ELA214068__testmultiplegenomes.RAST.CDS.1284 or Latilactobacillus_fuchuensis_ELA214068__testmultiplegenomes.RAST.CDS.1281

4. 2 amino 4 hydroxy 6 hydroxymethyl 7 8 dihydropteridine 4 aminobenzoate 2 amino 4 hydroxydihydropteridine 6 methenyltransferase, EC 2.5.1.15
   ABEE + 6-hydroxymethyl dihydropterin <=> H2O + Dihydropteroate  (cytosol_0)
   Genes: Latilactobacillus_fuchuensis_ELA214068__testmultiplegenomes.RAST.CDS.1284 or Latilactobacillus_fuchuensis_ELA214068__testmultiplegenomes.RAST.CDS.1281

5. 7,8-dihydropteroate:L-glutamate ligase (ADP-forming), EC 6.3.2.12, 6.3.2.17
   ATP + L-Glutamate + Dihydropteroate => ADP + Phosphate + H+ + Dihydrofolate  (cytosol_0)
   Genes: (Latilactobacillus_fuchuensis_ELA214068__testmultiplegenomes.RAST.CDS.1283 or Latilactobacillus_fuchuensis_ELA214068__testmultiplegenomes.RAST.CDS.201) and (Latilactobacillus_fuchuensis_ELA214068__testmultiplegenomes.RAST.CDS.1283 or Latilactobacillus_fuchuensis_ELA214068__testmultiplegenomes.RAST.CDS.201)

6. GTP 8 9 hydrolase, EC 3.5.4.16
   H2O + GTP => Formamidopyrimidine nucleoside triphosphate  (cytosol_0)
   Genes: Latilactobacillus_fuchuensis_ELA214068__testmultiplegenomes.RAST.CDS.1282

7. formamidopyrimidine nucleoside triphosphate amidohydrolase, EC 3.5.4.16
   H2O + Formamidopyrimidine nucleoside triphosphate <=> Formate + H+ + 2,5-Diaminopyrimidine nucleoside triphosphate  (cytosol_0)
   Genes: Latilactobacillus_fuchuensis_ELA214068__testmultiplegenomes.RAST.CDS.1282

8. 2 5 Diaminopyrimidine nucleoside triphosphate mutase, EC 3.5.4.16
   2,5-Diaminopyrimidine nucleoside triphosphate <=> 2,5-Diamino-6-(5'-triphosphoryl-3',4'-trihydroxy-2'-oxopentyl)- amino-4-oxopyrimidine  (cytosol_0)
   Genes: Latilactobacillus_fuchuensis_ELA214068__testmultiplegenomes.RAST.CDS.1282 or Latilactobacillus_fuchuensis_ELA214068__testmultiplegenomes.RAST.CDS.889

9. 2 Amino 4 hydroxy 6 erythro 1 2 3 trihydroxypropyl dihydropteridine triphosphate hydrolase, EC 3.5.4.16
   2,5-Diamino-6-(5'-triphosphoryl-3',4'-trihydroxy-2'-oxopentyl)- amino-4-oxopyrimidine => H2O + 7,8-Dihydroneopterin 3'-triphosphate  (cytosol_0)
   Genes: Latilactobacillus_fuchuensis_ELA214068__testmultiplegenomes.RAST.CDS.573 or Latilactobacillus_fuchuensis_ELA214068__testmultiplegenomes.RAST.CDS.1282

Subsystem: Folate biosynthesis